Roseibacterium-elongatum (paromita98/RECONSTRUCTION-OF-GENOME-SCALE-METABOLIC-MODEL): dTDP-L-daunosamine biosynthesis
Organism: Roseicyclus elongatus
3 reactions and 2 genes.

- Glucose-1-phosphate + TTP ⇌ PPi + dTDPglucose in the cytosol. dTTP:alpha-D-glucose-1-phosphate thymidylyltransferase (EC 2.7.7.24), encoded by NZ_CP004372_1_1333607_1332942.
- dTDPglucose → H2O + dTDP-4-oxo-6-deoxy-D-glucose in the cytosol. dTDPglucose 4,6-hydro-lyase (EC 4.2.1.46), encoded by NZ_CP004372_1_602904_601876.
- dTDP-4-oxo-6-deoxy-D-glucose ⇌ dTDP-4-oxo-L-rhamnose in the cytosol. dTDP-4-dehydro-6-deoxy-D-glucose 3,5-epimerase (EC 5.1.3.13), no gene assigned.